One subsystem of Diaphorobacter-nitroreducens (paromita98/RECONSTRUCTION-OF-GENOME-SCALE-METABOLIC-MODEL), a genome-scale metabolic model of Diaphorobacter nitroreducens: 26 reactions.

reaction | equation | compartment | EC | gene rule | PMID
Phosphatidylcholine 2-acylhydrolase | H2O + Lecithin <-> H+ + Carboxylic acid + 2-Lysolecithin | cytosol | 3.1.1.4 | - | -
Plasmenylethanolamine 2-acylhydrolase | H2O + Plasmenylethanolamine <-> H+ + Carboxylic acid + 1-Alkenylglycerophosphoethanolamine | cytosol | 3.1.1.4 | - | -
Plasmanylcholine 2-acylhydrolase | H2O + 1-Radyl-2-acyl-sn-glycero-3-phosphocholine <-> H+ + Carboxylic acid + 1-Alkyl-sn-glycero-3-phosphocholine | cytosol | 3.1.1.4 | - | -
Plasmenylcholine 2-acylhydrolase | H2O + Plasmenylcholine <-> H+ + Carboxylic acid + 1-Alkenylglycerophosphocholine | cytosol | 3.1.1.4 | - | -
Plasmenylcholine 2-acylhydrolase | H2O + Plasmenylcholine <-> H+ + Alkanate + 1-Alkenylglycerophosphocholine | cytosol | 3.1.1.4 | - | -
Phospholipase A2 (phosphatidate, n-C12:0) (periplasm) | H2O + 1,2-didodecanoyl-sn-glycerol 3-phosphate -> 2 H+ + ddca + 1-dodecanoyl-sn-glycerol 3-phosphate | cytosol | 3.1.1.4 | - | -
Phospholipase A2 (phosphatidate, n-C14:0) (periplasm) | H2O + 1,2-ditetradecanoyl-sn-glycerol 3-phosphate -> 2 H+ + Myristic acid + 1-tetradecanoyl-sn-glycerol 3-phosphate | cytosol | 3.1.1.4 | - | -
Phospholipase A2 (phosphatidate, n-C14:1) (periplasm) | H2O + 1,2-ditetradec-7-enoyl-sn-glycerol 3-phosphate -> H+ + 1-tetradec-7-enoyl-sn-glycerol 3-phosphate + tetradecenoate | cytosol | 3.1.1.4 | - | -
Phospholipase A2 (phosphatidate, n-C16:0) (periplasm) | H2O + 1,2-dihexadecanoyl-sn-glycerol 3-phosphate -> H+ + Palmitate + 1-hexadecanoyl-sn-glycerol 3-phosphate | cytosol | 3.1.1.4 | - | -
Phospholipase A2 (phosphatidate, n-C16:1) (periplasm) | H2O + 1,2-dihexadec-9-enoyl-sn-glycerol 3-phosphate -> H+ + 1-hexadec-9-enoyl-sn-glycerol 3-phosphate + hexadecenoate | cytosol | 3.1.1.4 | - | -
Phospholipase A2 (phosphatidate, n-C18:0) (periplasm) | H2O + 1,2-dioctadecanoyl-sn-glycerol 3-phosphate -> 2 H+ + 1-octadecanoyl-sn-glycerol 3-phosphate + ocdca | cytosol | 3.1.1.4 | - | -
Phospholipase A2 (phosphatidate, n-C18:1) (periplasm) | H2O + 1,2-dioctadec-11-enoyl-sn-glycerol 3-phosphate -> H+ + 1-octadec-11-enoyl-sn-glycerol 3-phosphate + octadecenoate | cytosol | 3.1.1.4 | - | -
Phospholipase A2 (phosphatidylethanolamine, n-C12:0) (periplasm) | H2O + phosphatidylethanolamine didodecanoyl -> H+ + ddca + 1-Acyl-sn-glycero-3-phosphoethanolamine dodecanoyl | cytosol | 3.1.1.4 | - | -
Phospholipase A2 (phosphatidylethanolamine, n-C14:0) (periplasm) | H2O + phosphatidylethanolamine ditetradecanoyl -> H+ + Myristic acid + 1-Acyl-sn-glycero-3-phosphoethanolamine tetradecanoyl | cytosol | 3.1.1.4 | - | -
Phospholipase A2 (phosphatidylethanolamine, n-C14:1) (periplasm) | H2O + phosphatidylethanolamine ditetradec-7-enoyl -> H+ + tetradecenoate + 1-Acyl-sn-glycero-3-phosphoethanolamine tetradec-7-enoyl | cytosol | 3.1.1.4 | - | -
Phospholipase A2 (phosphatidylethanolamine, n-C16:0) (periplasm) | H2O + phosphatidylethanolamine dihexadecanoyl -> H+ + Palmitate + 1-Acyl-sn-glycero-3-phosphoethanolamine hexadecanoyl | cytosol | 3.1.1.4 | - | -
Phospholipase A2 (phosphatidylethanolamine, n-C16:1) (periplasm) | H2O + phosphatidylethanolamine dihexadec-9enoyl -> H+ + hexadecenoate + 1-Acyl-sn-glycero-3-phosphoethanolamine hexadec-9-enoyl | cytosol | 3.1.1.4 | - | -
Phospholipase A2 (phosphatidylethanolamine, n-C18:0) (periplasm) | H2O + phosphatidylethanolamine dioctadecanoyl -> H+ + ocdca + 2-Acyl-sn-glycero-3-phosphoethanolamine (n-C18:0) | cytosol | 3.1.1.4 | - | -
Phospholipase A2 (phosphatidylethanolamine, n-C18:1) (periplasm) | H2O + phosphatidylethanolamine dioctadec-11-enoyl -> H+ + octadecenoate + L-2-Lysophosphatidylethanolamine | cytosol | 3.1.1.4 | - | -
Phospholipase A2 (phosphatidylglycerol, n-C12:0) (periplasm) | H2O + Phosphatidylglycerol didodecanoyl -> H+ + ddca + 1-Acyl-sn-glycero-3-phosphoglycerol dodecanoyl | cytosol | 3.1.1.4 | - | -
Phospholipase A2 (phosphatidylglycerol, n-C14:0) (periplasm) | H2O + Phosphatidylglycerol ditetradecanoyl -> H+ + Myristic acid + 1-Acyl-sn-glycero-3-phosphoglycerol tetradecanoyl | cytosol | 3.1.1.4 | - | -
Phospholipase A2 (phosphatidylglycerol, n-C14:1) (periplasm) | H2O + Phosphatidylglycerol ditetradec-7-enoyl -> H+ + tetradecenoate + 1-Acyl-sn-glycero-3-phosphoglycerol tetradec-7-enoyl | cytosol | 3.1.1.4 | - | -
Phospholipase A2 (phosphatidylglycerol, n-C16:0) (periplasm) | H2O + Phosphatidylglycerol dihexadecanoyl -> H+ + Palmitate + 1-Acyl-sn-glycero-3-phosphoglycerol hexadecanoyl | cytosol | 3.1.1.4 | - | -
Phospholipase A2 (phosphatidylglycerol, n-C16:1) (periplasm) | H2O + Phosphatidylglycerol dihexadec-9-enoyl -> H+ + hexadecenoate + 1-Acyl-sn-glycero-3-phosphoglycerol hexadec-9-enoyl | cytosol | 3.1.1.4 | - | -
Phospholipase A2 (phosphatidylglycerol, n-C18:0) (periplasm) | H2O + Phosphatidylglycerol dioctadecanoyl -> H+ + ocdca + 1-Acyl-sn-glycero-3-phosphoglycerol octadecanoyl | cytosol | 3.1.1.4 | - | -
Phospholipase A2 (phosphatidylglycerol, n-C18:1) (periplasm) | H2O + Phosphatidylglycerol dioctadec-11-enoyl -> H+ + octadecenoate + 1-Acyl-sn-glycero-3-phosphoglycerol octadec-11-enoyl | cytosol | 3.1.1.4 | - | -

Subsystem: protectin biosynthesis